Glycine, serine and threonine metabolism in an organism or community that the file does not name
Subsystem of SRR9275485.asm1 (Gibbons-Lab/2021_microbiome_course_data), a genome-scale metabolic model of an organism or community that the file does not name. It holds 9 reactions and 10 genes.
The model file names no subsystems; reactions are grouped by the subsystem or pathway that their identifiers have in BiGG, VMH, KEGG or MetaCyc, so a group may be only a fragment of its pathway.

- Choline + NADP+ -> Betaine aldehyde + H+ + NADPH in the cytosol. CHOLD3, encoded by k141_50_69.
- Betaine aldehyde + H2O + NAD+ -> Glycine betaine + 2 H+ + NADH in the cytosol. Betaine-aldehyde dehydrogenase (EC 1.2.1.8), encoded by k141_164_51.
- L-2,4-Diaminobutanoate + 2-Oxoglutarate + H+ -> L-Aspartate 4-semialdehyde + L-Glutamate in the cytosol. DABAAT (EC 2.6.1.76), encoded by k141_14_34.
- Glycine + H+ + Lipoylprotein S2X -> S Aminomethyldihydrolipoylprotein CH6NS2X + CO2 in the cytosol. Glycine-cleavage complex (EC 1.4.4.2), encoded by k141_26_67 or (k141_26_67 and k141_87_10) or (k141_135_294 and k141_26_67 and k141_49_55).
- 2-Oxobutanoate + CoA + NAD+ -> CO2 + NADH + Propanoyl-CoA in the cytosol. 2-Oxobutanoate dehydrogenase, cytosolic, encoded by k141_135_294.
- L-Serine -> 2-aminoprop-2-enoate + H2O + H+ in the cytosol. SERDA, encoded by k141_89_180.
- 2-aminoprop-2-enoate + H2O + H+ -> Ammonium + Pyruvate in the cytosol. APDH, no gene assigned.
- L-Serine <-> D-Serine in the cytosol. Serine racemase (EC 5.1.1.10, 5.1.1.18), encoded by k141_164_75.
- L-Serine -> H+ + Ammonia + Pyruvate in the cytosol. L-serine ammonia-lyase (EC 4.3.1.15, 4.3.1.17, 4.3.1.19), encoded by k141_100_48.